Alternate Carbon Metabolism in Sulfuritalea hydrogenivorans sk43H
Subsystem of KBase model GCF_000828635.1, a genome-scale metabolic model of Sulfuritalea hydrogenivorans sk43H. It holds 4 reactions and 4 genes.
The model file names no subsystems; reactions are grouped by the subsystem or pathway that their identifiers have in BiGG, VMH, KEGG or MetaCyc, so a group may be only a fragment of its pathway.

1. Lactose galactohydrolase, EC 3.2.1.108, 3.2.1.23
   H2O + LACT <=> D-Glucose + Galactose  (cytosol)
   Genes: SUTH_RS17855

2. Glycolate oxidase
   Glycolate + Ubiquinone-8 <=> Glyoxalate + Ubiquinol-8  (cytosol)
   Genes: SUTH_RS14600 and SUTH_RS14595 and SUTH_RS14605

3. Glycolate oxidase
   Glycolate + Menaquinone 8 => Glyoxalate + Menaquinol 8  (cytosol)
   Genes: SUTH_RS14600 and SUTH_RS14595 and SUTH_RS14605

4. Glycolate oxidase
   Glycolate + 2-Demethylmenaquinone 8 => Glyoxalate + 2-Demethylmenaquinol 8  (cytosol)
   Genes: SUTH_RS14600 and SUTH_RS14595 and SUTH_RS14605

Genes: SUTH_RS17855, SUTH_RS14600, SUTH_RS14595, SUTH_RS14605